One subsystem of Path2Models BMID000000142101, a genome-scale metabolic model of Chlamydia psittaci 01DC11: 42 reactions and 10 genes.
The model assigns no subsystems; reactions are grouped by the KEGG pathway of their KEGG reaction, so a group may be only a fragment of its pathway. Arrows are two-way because the pipeline did not curate directions.

reaction | equation | compartment | EC | gene rule | PMID
R07765 | H(+) + NADH(2-) + (2E)-Octadecenoyl-[acp] <-> Octadecanoyl-[acyl-carrier protein] + NAD(+) | intracellular | 1.3.1.93 | CPS0A_0426 | -
Hexadecanoyl-[acyl-carrier protein]:malonyl-CoA C-acyltransferase(decarboxylating, oxoacyl- and enoyl-reducing) | H(+) + NADH(2-) + trans-Hexadec-2-enoyl-[acp] <-> NAD(+) + palmitoyl-[acyl-carrier protein] | intracellular | 1.3.1.9, 2.3.1.86 | CPS0A_0426 | -
R07762 | CO(2) + 3-Oxostearoyl-[acp] + holo-[acyl-carrier protein] <-> carboxyacetyl-[acyl-carrier protein] + palmitoyl-[acyl-carrier protein] | intracellular | 2.3.1.179, 2.3.1.199, 2.3.1.41 | CPS0A_0919 | -
Hexadecanoyl-[acyl-carrier protein:malonyl-CoA C-acyltransferase(decarboxylating, oxoacyl- and enoyl-reducing and thioester-hydrolysing) | H(+) + trans-Hexadec-2-enoyl-[acp] + NADPH <-> NADP(+) + palmitoyl-[acyl-carrier protein] | intracellular | 1.3.1.10, 2.3.1.85 | CPS0A_0426 | -
R07763 | H(+) + 3-Oxostearoyl-[acp] + NADPH <-> 3-Hydroxyoctadecanoyl-[acp] + NADP(+) | intracellular | 1.1.1.100 | CPS0A_0534 | -
R07764 | H2O + (2E)-Octadecenoyl-[acp] <-> 3-Hydroxyoctadecanoyl-[acp] | intracellular | 4.2.1.134 | CPS0A_0105 | -
(3R)-3-Hydroxypalmitoyl-[acyl-carrier-protein]:NADP+ oxidoreductase | H(+) + 3-oxopalmitoyl-[acyl-carrier protein] + NADPH <-> (3R)-3-Hydroxypalmitoyl-[acyl-carrier protein] + NADP(+) | intracellular | 1.1.1.100, 2.3.1.85, 2.3.1.86 | CPS0A_0534 | -
(3R)-3-Hydroxypalmitoyl-[acyl-carrier-protein] hydro-lyase | H2O + trans-Hexadec-2-enoyl-[acp] <-> (3R)-3-Hydroxypalmitoyl-[acyl-carrier protein] | intracellular | 2.3.1.85, 2.3.1.86, 4.2.1.59, 4.2.1.61 | CPS0A_0105 | -
(3R)-3-Hydroxytetradecanoyl-[acyl-carrier-protein]:NADP+ oxidoreductase | H(+) + 3-Oxotetradecanoyl-[acp] + NADPH <-> (3R)-3-Hydroxytetradecanoyl-[acyl-carrier protein] + NADP(+) | intracellular | 1.1.1.100, 2.3.1.85, 2.3.1.86 | CPS0A_0534 | -
(3R)-3-Hydroxypalmitoyl-[acyl-carrier-protein] hydro-lyase | H2O + trans-Tetradec-2-enoyl-[acp] <-> (3R)-3-Hydroxytetradecanoyl-[acyl-carrier protein] | intracellular | 2.3.1.85, 2.3.1.86, 4.2.1.59, 4.2.1.61 | CPS0A_0105 | -
(3R)-3-Hydroxydodecanoyl-[acyl-carrier-protein]:NADP+ oxidoreductase | H(+) + 3-Oxododecanoyl-[acp] + NADPH <-> (R)-3-Hydroxydodecanoyl-[acp] + NADP(+) | intracellular | 1.1.1.100, 2.3.1.85, 2.3.1.86 | CPS0A_0534 | -
(3R)-3-Hydroxybutanoyl-[acyl-carrier-protein] hydro-lyase | H2O + trans-Dodec-2-enoyl-[acp] <-> (R)-3-Hydroxydodecanoyl-[acp] | intracellular | 2.3.1.85, 2.3.1.86, 4.2.1.58, 4.2.1.59, 4.2.1.60, 4.2.1.61 | CPS0A_0105 | -
(3R)-3-Hydroxydecanoyl-[acyl-carrier-protein]:NADP+ oxidoreductase | H(+) + 3-Oxodecanoyl-[acp] + NADPH <-> (3R)-3-Hydroxydecanoyl-[acyl-carrier protein] + NADP(+) | intracellular | 1.1.1.100, 2.3.1.85, 2.3.1.86 | CPS0A_0534 | -
(3R)-3-Hydroxybutanoyl-[acyl-carrier-protein] hydro-lyase | H2O + trans-Dec-2-enoyl-[acp] <-> (3R)-3-Hydroxydecanoyl-[acyl-carrier protein] | intracellular | 2.3.1.85, 2.3.1.86, 4.2.1.58, 4.2.1.59, 4.2.1.60, 4.2.1.61 | CPS0A_0105 | -
(3R)-3-Hydroxyoctanoyl-[acyl-carrier-protein]:NADP+ oxidoreductase | H(+) + 3-Oxooctanoyl-[acp] + NADPH <-> (3R)-3-Hydroxyoctanoyl-[acyl-carrier protein] + NADP(+) | intracellular | 1.1.1.100, 2.3.1.85, 2.3.1.86 | CPS0A_0534 | -
(3R)-3-Hydroxybutanoyl-[acyl-carrier-protein] hydro-lyase | H2O + trans-Oct-2-enoyl-[acp] <-> (3R)-3-Hydroxyoctanoyl-[acyl-carrier protein] | intracellular | 2.3.1.85, 2.3.1.86, 4.2.1.58, 4.2.1.59, 4.2.1.61 | CPS0A_0105 | -
(3R)-3-Hydroxyhexanoyl-[acyl-carrier-protein]:NADP+ oxidoreductase | H(+) + 3-Oxohexanoyl-[acp] + NADPH <-> (R)-3-Hydroxyhexanoyl-[acp] + NADP(+) | intracellular | 1.1.1.100, 2.3.1.85, 2.3.1.86 | CPS0A_0534 | -
(3R)-3-Hydroxybutanoyl-[acyl-carrier-protein] hydro-lyase | H2O + trans-Hex-2-enoyl-[acp] <-> (R)-3-Hydroxyhexanoyl-[acp] | intracellular | 2.3.1.85, 2.3.1.86, 4.2.1.58, 4.2.1.59 | CPS0A_0105 | -
(3R)-3-Hydroxybutanoyl-[acyl-carrier protein]:NADP+ oxidoreductase | H(+) + acetoacetyl-[acyl-carrier protein] + NADPH <-> NADP(+) + (3R)-3-Hydroxybutanoyl-[acyl-carrier protein] | intracellular | 1.1.1.100, 2.3.1.85, 2.3.1.86 | CPS0A_0534 | -
(3R)-3-Hydroxybutanoyl-[acyl-carrier-protein] hydro-lyase | H2O + But-2-enoyl-[acyl-carrier protein] <-> (3R)-3-Hydroxybutanoyl-[acyl-carrier protein] | intracellular | 4.2.1.58, 4.2.1.59 | CPS0A_0105 | -
Tetradecanoyl-[acyl-carrier protein]:malonyl-CoA C-acyltransferase(decarboxylating, oxoacyl- and enoyl-reducing and thioester-hydrolysing) | H(+) + trans-Tetradec-2-enoyl-[acp] + NADPH <-> NADP(+) + myristoyl-[acyl-carrier protein] | intracellular | 1.3.1.10, 2.3.1.85 | CPS0A_0426 | -
Tetradecanoyl-[acyl-carrier protein]:malonyl-[acyl-carrier-protein] C-acyltransferase (decarboxylating) | CO(2) + 3-oxopalmitoyl-[acyl-carrier protein] + holo-[acyl-carrier protein] <-> carboxyacetyl-[acyl-carrier protein] + myristoyl-[acyl-carrier protein] | intracellular | 2.3.1.179, 2.3.1.180, 2.3.1.41, 2.3.1.85, 2.3.1.86 | CPS0A_0919 | -
Acyl-[acyl-carrier-protein]:malonyl-[acyl-carrier-protein] C-acyltransferase (decarboxylating) | acetyl-[acyl-carrier protein] + carboxyacetyl-[acyl-carrier protein] <-> acetoacetyl-[acyl-carrier protein] + CO(2) + holo-[acyl-carrier protein] | intracellular | 2.3.1.179, 2.3.1.180, 2.3.1.41, 2.3.1.85, 2.3.1.86 | CPS0A_0532 or CPS0A_0919 | -
acetyl-CoA:[acyl-carrier-protein] S-acetyltransferase | CoA + acetyl-[acyl-carrier protein] <-> acetyl-CoA(4-) + holo-[acyl-carrier protein] | intracellular | 2.3.1.179, 2.3.1.180, 2.3.1.38, 2.3.1.41, 2.3.1.85, 2.3.1.86 | CPS0A_0532 | -
dodecanoyl-[acyl-carrier-protein]:malonyl-[acyl-carrier-protein] C-acyltransferase (decarboxylating) | CO(2) + 3-Oxotetradecanoyl-[acp] + holo-[acyl-carrier protein] <-> carboxyacetyl-[acyl-carrier protein] + a dodecanoyl-[acp] | intracellular | 2.3.1.179, 2.3.1.180, 2.3.1.41, 2.3.1.85, 2.3.1.86 | CPS0A_0919 | -
Dodecanoyl-[acyl-carrier protein]:malonyl-CoA C-acyltransferase(decarboxylating, oxoacyl- and enoyl-reducing) | H(+) + NADH(2-) + trans-Dodec-2-enoyl-[acp] <-> a dodecanoyl-[acp] + NAD(+) | intracellular | 1.3.1.9, 2.3.1.86 | CPS0A_0426 | -
Dodecanoyl-[acyl-carrier protein]: malonyl-CoA C-acyltransferase(decarboxylating, oxoacyl- and enoyl-reducing and thioester-hydrolysing) | H(+) + trans-Dodec-2-enoyl-[acp] + NADPH <-> NADP(+) + a dodecanoyl-[acp] | intracellular | 1.3.1.10, 2.3.1.85 | CPS0A_0426 | -
Decanoyl-[acyl-carrier protein]:malonyl-CoA C-acyltransferase(decarboxylating, oxoacyl- and enoyl-reducing and thioester-hydrolysing) | H(+) + trans-Dec-2-enoyl-[acp] + NADPH <-> decanoyl-[acyl-carrier protein] + NADP(+) | intracellular | 1.3.1.10, 2.3.1.85 | CPS0A_0426 | -
Decanoyl-[acyl-carrier protein]:malonyl-[acyl-carrier-protein] C-acyltransferase (decarboxylating) | CO(2) + 3-Oxododecanoyl-[acp] + holo-[acyl-carrier protein] <-> decanoyl-[acyl-carrier protein] + carboxyacetyl-[acyl-carrier protein] | intracellular | 2.3.1.179, 2.3.1.180, 2.3.1.41, 2.3.1.85, 2.3.1.86 | CPS0A_0919 | -
Decanoyl-[acyl-carrier protein]:malonyl-CoA C-acyltransferase(decarboxylating, oxoacyl- and enoyl-reducing) | H(+) + NADH(2-) + trans-Dec-2-enoyl-[acp] <-> decanoyl-[acyl-carrier protein] + NAD(+) | intracellular | 1.3.1.9, 2.3.1.86 | CPS0A_0426 | -
Tetradecanoyl-[acyl-carrier protein]:malonyl-CoA C-acyltransferase(decarboxylating, oxoacyl- and enoyl-reducing) | H(+) + NADH(2-) + trans-Tetradec-2-enoyl-[acp] <-> myristoyl-[acyl-carrier protein] + NAD(+) | intracellular | 1.3.1.9, 2.3.1.86 | CPS0A_0426 | -
Octanoyl-[acyl-carrier protein]:malonyl-CoA C-acyltransferase(decarboxylating, oxoacyl- and enoyl-reducing) | H(+) + NADH(2-) + trans-Oct-2-enoyl-[acp] <-> NAD(+) + octanoyl-[acyl-carrier protein] | intracellular | 1.3.1.9, 2.3.1.86 | CPS0A_0426 | -
Hexanoyl-[acyl-carrier protein]:malonyl-CoA C-acyltransferase(decarboxylating, oxoacyl- and enoyl-reducing) | H(+) + NADH(2-) + trans-Hex-2-enoyl-[acp] <-> Hexanoyl-[acp] + NAD(+) | intracellular | 1.3.1.9, 2.3.1.86 | CPS0A_0426 | -
hexanoyl-[acyl-carrier protein]:malonyl-[acyl-carrier-protein] C-acyltransferase (decarboxylating) | CO(2) + 3-Oxooctanoyl-[acp] + holo-[acyl-carrier protein] <-> carboxyacetyl-[acyl-carrier protein] + Hexanoyl-[acp] | intracellular | 2.3.1.179, 2.3.1.180, 2.3.1.41, 2.3.1.85, 2.3.1.86 | CPS0A_0919 | -
Hexanoyl-[acyl-carrier protein]:oxoacyl- and enoyl-reducing and thioester-hydrolysing) | H(+) + trans-Hex-2-enoyl-[acp] + NADPH <-> Hexanoyl-[acp] + NADP(+) | intracellular | 1.3.1.10, 2.3.1.85 | CPS0A_0426 | -
Octanoyl-[acyl-carrier protein]:malonyl-CoA C-acyltransferase(decarboxylating, oxoacyl- and enoyl-reducing and thioester-hydrolysing) | H(+) + trans-Oct-2-enoyl-[acp] + NADPH <-> NADP(+) + octanoyl-[acyl-carrier protein] | intracellular | 1.3.1.10, 2.3.1.85 | CPS0A_0426 | -
Butyryl-[acyl-carrier protein]:malonyl-CoA C-acyltransferase(decarboxylating, oxoacyl- and enoyl-reducing and thioester-hydrolysing) | H(+) + But-2-enoyl-[acyl-carrier protein] + NADPH <-> Butyryl-[acp] + NADP(+) | intracellular | 1.3.1.10 | CPS0A_0426 | -
butyryl-[acyl-carrier protein]:malonyl-[acyl-carrier-protein] C-acyltransferase (decarboxylating) | CO(2) + 3-Oxohexanoyl-[acp] + holo-[acyl-carrier protein] <-> carboxyacetyl-[acyl-carrier protein] + Butyryl-[acp] | intracellular | 2.3.1.179, 2.3.1.180, 2.3.1.41, 2.3.1.85, 2.3.1.86 | CPS0A_0919 | -
Butyryl-[acyl-carrier protein]:malonyl-CoA C-acyltransferase(decarboxylating, oxoacyl- and enoyl-reducing) | H(+) + NADH(2-) + But-2-enoyl-[acyl-carrier protein] <-> Butyryl-[acp] + NAD(+) | intracellular | 1.3.1.9, 2.3.1.86 | CPS0A_0426 | -
Octanoyl-[acyl-carrier protein]:malonyl-[acyl-carrier-protein] C-acyltransferase (decarboxylating) | CO(2) + 3-Oxodecanoyl-[acp] + holo-[acyl-carrier protein] <-> carboxyacetyl-[acyl-carrier protein] + octanoyl-[acyl-carrier protein] | intracellular | 2.3.1.179, 2.3.1.180, 2.3.1.41, 2.3.1.85, 2.3.1.86 | CPS0A_0919 | -
Malonyl-CoA:[acyl-carrier-protein] S-malonyltransferase | CoA + carboxyacetyl-[acyl-carrier protein] <-> malonyl-CoA(5-) + holo-[acyl-carrier protein] | intracellular | 2.3.1.0, 2.3.1.39, 2.3.1.85, 2.3.1.86 | CPS0A_0533 | -
Acetyl-CoA:carbon-dioxide ligase (ADP-forming) | H(+) + malonyl-CoA(5-) + ADP + phosphate <-> acetyl-CoA(4-) + ATP + bicarbonate | intracellular | 6.4.1.2 | CPS0A_0381 or CPS0A_0418 or CPS0A_0605 or CPS0A_0606 | -

Subsystem: Fatty acid biosynthesis